blankName (JBiaggi/GECKO): Aminoacyl-tRNA biosynthesis
Organism: Yarrowia lipolytica CLIB122
29 reactions and 26 genes.

- ATP + L-threonine + tRNA(Thr) + 4.41098 prot_Q6CHF9 -> diphosphate + AMP + Thr-tRNA(Thr)_C14H24NO12PR2(C5H8O6PR)n in the cytoplasm. threonyl-tRNA synthetase, encoded by YALI0A09427g.
- ATP + L-threonine + tRNA(Thr) + 5.05619 prot_Q6C234 -> diphosphate + AMP + Thr-tRNA(Thr)_C14H24NO12PR2(C5H8O6PR)n in the cytoplasm. threonyl-tRNA synthetase, encoded by YALI0F11231g.
- ATP [mitochondrion] + L-threonine [mitochondrion] + tRNA(Thr), mitchondrial [mitochondrion] + 4.41098 prot_Q6CHF9 [cytoplasm] -> diphosphate [mitochondrion] + AMP [mitochondrion] + Thr-tRNA(Thr)_C14H24NO12PR2(C5H8O6PR)n [mitochondrion]. threonyl-tRNA synthetase, encoded by YALI0A09427g.
- ATP [mitochondrion] + L-threonine [mitochondrion] + tRNA(Thr), mitchondrial [mitochondrion] + 5.05619 prot_Q6C234 [cytoplasm] -> diphosphate [mitochondrion] + AMP [mitochondrion] + Thr-tRNA(Thr)_C14H24NO12PR2(C5H8O6PR)n [mitochondrion]. threonyl-tRNA synthetase, encoded by YALI0F11231g.
- ATP + L-tyrosine + tRNA(Tyr) + 2.62669 prot_Q6CBV3 -> diphosphate + AMP + Tyr-tRNA(Tyr) in the cytoplasm. tyrosyl-tRNA synthetase, encoded by YALI0C15224g.
- ATP [mitochondrion] + L-tyrosine [mitochondrion] + tRNA(Tyr), mitchondrial [mitochondrion] + 0.263447 prot_Q6C474 [cytoplasm] -> diphosphate [mitochondrion] + AMP [mitochondrion] + Tyr-tRNA(Tyr) [mitochondrion]. tyrosyl-tRNA synthetase, encoded by YALI0E29139g.
- L-alanine + ATP + tRNA(Ala) + 0.242211 prot_Q6CFS9 -> diphosphate + Ala-tRNA(Ala)_C13H22NO11PR2(C5H8O6PR)n + AMP in the cytoplasm. alanyl-tRNA synthetase, encoded by YALI0B04180g.
- ATP + L-arginine + tRNA(Arg) + 0.34731 prot_Q6C5H6 -> diphosphate + Arg-tRNA(Arg)_C21H33N9O11PR(C5H8O6PR)n + AMP in the cytoplasm. arginyl-tRNA synthetase, encoded by YALI0E17985g.
- L-arginine [mitochondrion] + tRNA(Arg), mitchondrial [mitochondrion] + ATP [mitochondrion] + 0.34731 prot_Q6C5H6 [cytoplasm] -> diphosphate [mitochondrion] + Arg-tRNA(Arg)_C21H33N9O11PR(C5H8O6PR)n [mitochondrion] + AMP [mitochondrion]. arginyl-tRNA synthetase, encoded by YALI0E17985g.
- ATP + L-asparagine + tRNA(Asn) + 1.60441 prot_Q6C6Z7 -> diphosphate + Asn-tRNA(Asn)_C14H23N2O12PR2(C5H8O6PR)n + AMP in the cytoplasm. Asparaginyl-tRNA synthetase, encoded by YALI0E05005g.
- L-asparagine [mitochondrion] + tRNA(Asn), mitchondrial [mitochondrion] + ATP [mitochondrion] + 1.46238 prot_Q6C700 [cytoplasm] -> diphosphate [mitochondrion] + Asn-tRNA(Asn)_C14H23N2O12PR2(C5H8O6PR)n [mitochondrion] + AMP [mitochondrion]. asparaginyl-tRNA synthetase, miotchondrial, encoded by YALI0E04939g.
- ATP + L-aspartate + tRNA(Asp) + 0.859834 prot_Q6C868 -> diphosphate + Asp-tRNA(Asp)_C14H22NO13PR2(C5H8O6PR)n + AMP in the cytoplasm. Aspartyl-tRNA synthetase, encoded by YALI0D22264g.
- L-aspartate [mitochondrion] + tRNA(Asp), mitchondrial [mitochondrion] + ATP [mitochondrion] + 3.01368 prot_Q6C0A5 [cytoplasm] -> diphosphate [mitochondrion] + Asp-tRNA(Asp)_C14H22NO13PR2(C5H8O6PR)n [mitochondrion] + AMP [mitochondrion]. Aspartyl-tRNA synthetase, encoded by YALI0F26433g.
- ATP + L-cysteine + tRNA(Cys) + 0.16349 prot_Q6C909 -> diphosphate + Cys-tRNA(Cys)_C18H26N6O11PSR(C5H8O6PR)n + AMP in the cytoplasm. cysteinyl-tRNA synthetase, encoded by YALI0D15268g.
- L-glutamine + ATP + tRNA(Gln) + 4.61993 prot_Q6CD53 -> diphosphate + Gln-tRNA(Gln)_C20H29N7O12PR(C5H8O6PR)n + AMP in the cytoplasm. glutaminyl-tRNA synthetase, encoded by YALI0C03674g.
- ATP + L-glutamate + tRNA(Glu) + 6.39553 prot_Q6C4A4 -> diphosphate + Glu-tRNA(Glu)_C20H28N6O13PR(C5H8O6PR)n + AMP in the cytoplasm. glutamyl-tRNA synthetase, encoded by YALI0E28468g.
- L-glutamate [mitochondrion] + ATP [mitochondrion] + tRNA(Glu), mitchondrial [mitochondrion] + 7.41351 prot_Q6C5H9 [cytoplasm] -> diphosphate [mitochondrion] + AMP [mitochondrion] + Glu-tRNA(Glu)_C20H28N6O13PR(C5H8O6PR)n [mitochondrion]. glutamyl-tRNA synthetase, encoded by YALI0E17919g.
- ATP + L-glycine + tRNA(Gly) + 5.83282 prot_Q6C5W5 -> diphosphate + Gly-tRNA(Gly)_C12H20NO11PR2(C5H8O6PR)n + AMP in the cytoplasm. glycyl-tRNA synthetase, encoded by YALI0E14597g.
- ATP + L-histidine + tRNA(His) + 0.419875 prot_Q6C624 -> diphosphate + His-tRNA(His)_C16H24N3O11PR2(C5H8O6PR)n + AMP in the cytoplasm. histidyl-tRNA synthetase, encoded by YALI0E13123g.
- ATP [mitochondrion] + L-histidine [mitochondrion] + tRNA(His), mitchondrial [mitochondrion] + 0.419875 prot_Q6C624 [cytoplasm] -> diphosphate [mitochondrion] + AMP [mitochondrion] + His-tRNA(His)_C16H24N3O11PR2(C5H8O6PR)n [mitochondrion]. histidyl-tRNA synthetase, encoded by YALI0E13123g.
- ATP + L-lysine + tRNA(Lys) + 0.406182 prot_Q6C1H2 -> diphosphate + Lys-tRNA(Lys) + AMP in the cytoplasm. lysyl-tRNA synthetase, encoded by YALI0F16291g.
- ATP [mitochondrion] + L-lysine [mitochondrion] + tRNA(Lys), mitchondrial [mitochondrion] + 0.373894 prot_Q6C814 [cytoplasm] -> diphosphate [mitochondrion] + AMP [mitochondrion] + Lys-tRNA(Lys) [mitochondrion]. lysyl-tRNA synthetase, encoded by YALI0D23639g.
- ATP + L-methionine + tRNA(Met) + 0.927844 prot_Q6BZY8 -> diphosphate + Met-tRNA(Met)_C20H30N6O11PSR(C5H8O6PR)n + AMP in the cytoplasm. methionyl-tRNA synthetase, encoded by YALI0F29843g.
- ATP [mitochondrion] + L-methionine [mitochondrion] + tRNA(Met), mitchondrial [mitochondrion] + 0.676389 prot_Q6CAE1 [cytoplasm] -> diphosphate [mitochondrion] + AMP [mitochondrion] + Met-tRNA(Met)_C20H30N6O11PSR(C5H8O6PR)n [mitochondrion]. methionyl-tRNA synthetase, encoded by YALI0D03619g.
- ATP + L-phenylalanine + tRNA(Phe) + 0.0306859 prot_Q6C4X4 + 0.0255201 prot_Q6C8V7 -> diphosphate + AMP + Phe-tRNA(Phe)_C19H26NO11PR2(C5H8O6PR)n in the cytoplasm. phenylalanyl-tRNA synthetase, encoded by YALI0E22979g and YALI0D16643g.
- ATP [mitochondrion] + L-phenylalanine [mitochondrion] + tRNA(Phe), mitchondrial [mitochondrion] + 0.0235098 prot_Q6CBI1 [cytoplasm] -> diphosphate [mitochondrion] + AMP [mitochondrion] + Phe-tRNA(Phe)_C19H26NO11PR2(C5H8O6PR)n [mitochondrion]. phenylalanyl-tRNA synthetase, encoded by YALI0C18535g.
- ATP + L-proline + tRNA(Pro) + 0.822242 prot_Q6C6Z6 -> H+_p+1 + diphosphate + AMP + Pro-tRNA(Pro) in the cytoplasm. prolyl-tRNA synthetase, encoded by YALI0E05027g.
- ATP + L-serine + tRNA(Ser) + 3.71866 prot_Q6CFL2 -> diphosphate + AMP + Ser-tRNA(Ser)_C13H22NO12PR2(C5H8O6PR)n in the cytoplasm. seryl-tRNA synthetase, encoded by YALI0B05918g.
- ATP + L-serine + tRNA(Ser) + 3.70983 prot_Q6C350 -> diphosphate + AMP + Ser-tRNA(Ser)_C13H22NO12PR2(C5H8O6PR)n in the cytoplasm. seryl-tRNA synthetase, encoded by YALI0F02629g.